Pathway: Carbon fixation in photosynthetic organisms - Neisseria meningitidis WUE 2594 (serogroup A)
KEGG pathway nmw00710
Organism: Neisseria meningitidis WUE 2594 (serogroup A) (Prokaryotes > Bacteria > Betaproteobacteria > Neisseria)
The steps and any description are KEGG's general ones. This genome's genes are matched to them by orthology.
Class: Metabolism > Energy metabolism

Reductive pentose phosphate cycle (Calvin cycle) (module M00165, partly present):
1. CO2 + D-Ribulose 1,5-bisphosphate => 3-Phospho-D-glycerate. Reaction R00024. No gene is listed for this step.
2. 3-Phospho-D-glycerate => 3-Phospho-D-glyceroyl phosphate. ATP + 3-Phospho-D-glycerate <=> ADP + 3-Phospho-D-glyceroyl phosphate (R01512, EC 2.7.2.3). Catalysed by phosphoglycerate kinase: pgk (NMAA_0010).
3. 3-Phospho-D-glyceroyl phosphate => D-Glyceraldehyde 3-phosphate. D-Glyceraldehyde 3-phosphate + Orthophosphate + NAD+ <=> 3-Phospho-D-glyceroyl phosphate + NADH + H+ (R01061, EC 1.2.1.12). Catalysed by glyceraldehyde 3-phosphate dehydrogenase (phosphorylating): gapB (NMAA_1938), gapA (NMAA_1773).
4. D-Glyceraldehyde 3-phosphate <=> Glycerone phosphate (R01015, EC 5.3.1.1). Catalysed by triosephosphate isomerase (TIM): tpiA (NMAA_0265).
5. D-Glyceraldehyde 3-phosphate + Glycerone phosphate => D-Fructose 1,6-bisphosphate. D-Fructose 1,6-bisphosphate <=> Glycerone phosphate + D-Glyceraldehyde 3-phosphate (R01068, EC 4.1.2.13). Catalysed by fructose-bisphosphate aldolase, class II: fba (NMAA_0281).
6. D-Fructose 1,6-bisphosphate => D-Fructose 6-phosphate. D-Fructose 1,6-bisphosphate + H2O <=> D-Fructose 6-phosphate + Orthophosphate (R00762, EC 3.1.3.11). Catalysed by fructose-1,6-bisphosphatase I: fbp (NMAA_0826).
7. D-Fructose 6-phosphate + D-Glyceraldehyde 3-phosphate <=> D-Erythrose 4-phosphate + D-Xylulose 5-phosphate (R01067, EC 2.2.1.1). Catalysed by transketolase: tkt (NMAA_1166).
8. D-Erythrose 4-phosphate + Glycerone phosphate => Sedoheptulose 1,7-bisphosphate. Sedoheptulose 1,7-bisphosphate <=> Glycerone phosphate + D-Erythrose 4-phosphate (R01829, EC 4.1.2.13). Catalysed by fructose-bisphosphate aldolase, class II: fba.
9. From the product of step 7: D-Erythrose 4-phosphate + D-Fructose 6-phosphate => Sedoheptulose 7-phosphate + D-Glyceraldehyde 3-phosphate. Sedoheptulose 7-phosphate + D-Glyceraldehyde 3-phosphate <=> D-Erythrose 4-phosphate + D-Fructose 6-phosphate (R08575, EC 2.2.1.2). Catalysed by transaldolase: tal (NMAA_1578).
10. From the product of step 8: Sedoheptulose 1,7-bisphosphate => Sedoheptulose 7-phosphate. Reaction R01845. No gene is listed for this step.
11. Sedoheptulose 7-phosphate + D-Glyceraldehyde 3-phosphate <=> D-Ribose 5-phosphate + D-Xylulose 5-phosphate (R01641, EC 2.2.1.1). Catalysed by transketolase: tkt.
12. D-Ribose 5-phosphate <=> D-Ribulose 5-phosphate (R01056, EC 5.3.1.6). Catalysed by ribose 5-phosphate isomerase A: rpiA (NMAA_1205).
13. From the product of step 11: D-Xylulose 5-phosphate => D-Ribulose 5-phosphate. D-Ribulose 5-phosphate <=> D-Xylulose 5-phosphate (R01529, EC 5.1.3.1). Catalysed by ribulose-phosphate 3-epimerase: rpe (NMAA_0957).
14. D-Ribulose 5-phosphate => D-Ribulose 1,5-bisphosphate. Reaction R01523. No gene is listed for this step.

C4-dicarboxylic acid cycle, NADP - malic enzyme type (module M00172, partly present):
1. Phosphoenolpyruvate => Oxaloacetate. Orthophosphate + Oxaloacetate <=> H2O + Phosphoenolpyruvate + CO2 (R00345, EC 4.1.1.31). Catalysed by phosphoenolpyruvate carboxylase: ppc (NMAA_0094).
2. Oxaloacetate => (S)-Malate. Reaction R00343. No gene is listed for this step.
3. (S)-Malate <=> Pyruvate + CO2. (S)-Malate + NADP+ <=> Pyruvate + CO2 + NADPH + H+ (R00216, EC 1.1.1.40). Catalysed by malate dehydrogenase (oxaloacetate-decarboxylating)(NADP+): NMAA_0507.
4. Pyruvate => Phosphoenolpyruvate. Reaction R00206. No gene is listed for this step.
